# Cardiolipin Biosynthesis CL(18:1(9Z)/20:5(5Z,8Z,11Z,14Z,17Z)/16:0/18:0) (SMP0215732)

Organism: Homo sapiens
Category: Metabolite Pathway / Metabolic

## Summary
Cardiolipin (CL) is an important component of the inner mitochondrial membrane where it constitutes about 20% of the total lipid composition. It is essential for the optimal function of numerous enzymes that are involved in mitochondrial energy metabolism (Wikipedia). Cardiolipin biosynthesis occurs mainly in the mitochondria, but there also exists an alternative synthesis route for CDP-diacylglycerol that takes place in the endoplasmic reticulum. This second route may supplement this pathway. All membrane-localized enzymes are coloured dark green in the image. First, dihydroxyacetone phosphate (or glycerone phosphate) from glycolysis is used by the cytosolic enzyme glycerol-3-phosphate dehydrogenase [NAD(+)] to synthesize sn-glycerol 3-phosphate. Second, the mitochondrial outer membrane enzyme glycerol-3-phosphate acyltransferase esterifies an acyl-group to the sn-1 position of sn-glycerol 3-phosphate to form 1-acyl-sn-glycerol 3-phosphate (lysophosphatidic acid or LPA). Third, the enzyme 1-acyl-sn-glycerol-3-phosphate acyltransferase converts LPA into phosphatidic acid (PA or 1,2-diacyl-sn-glycerol 3-phosphate) by esterifying an acyl-group to the sn-2 position of the glycerol backbone. PA is then transferred to the inner mitochondrial membrane to continue cardiolipin synthesis. Fourth, magnesium-dependent phosphatidate cytidylyltransferase catalyzes the conversion of PA into CDP-diacylglycerol. Fifth, CDP-diacylglycerol--glycerol-3-phosphate 3-phosphatidyltransferase synthesizes phosphatidylglycerophosphate (PGP). Sixth, phosphatidylglycerophosphatase and protein-tyrosine phosphatase dephosphorylates PGP to form phosphatidylglycerol (PG). Last, cardiolipin synthase catalyzes the synthesis of cardiolipin by transferring a phosphatidyl group from a second CDP-diacylglycerol to PG. It requires a divalent metal cation cofactor.

## Reactions among these elements
1. Dihydroxyacetone phosphate + NADH => Glycerol 3-phosphate + NAD; catalysed by Glycerol-3-phosphate dehydrogenase [NAD(+)], cytoplasmic (GPD1)
2. CDP-DG(18:1(9Z)/20:5(5Z,8Z,11Z,14Z,17Z)) + Glycerol 3-phosphate => PGP(18:1(9Z)/20:5(5Z,8Z,11Z,14Z,17Z)) + Cytidine monophosphate; catalysed by CDP-diacylglycerol--glycerol-3-phosphate 3-phosphatidyltransferase, mitochondrial
3. Oleoyl-CoA + Glycerol 3-phosphate => Coenzyme A + LysoPA(18:1(9Z)/0:0); catalysed by Glycerol-3-phosphate acyltransferase (GPAM), glycerol-3-phosphate acyltransferase
4. LysoPA(18:1(9Z)/0:0) + Eicosapentaenoyl-CoA => Coenzyme A + PA(18:1(9Z)/20:5(5Z,8Z,11Z,14Z,17Z)); catalysed by 1-Acyl-sn-glycerol-3-phosphate acyltransferase epsilon

## Proteins
Glycerol-3-phosphate dehydrogenase [NAD(+)], cytoplasmic (GPD1, P21695); 1-Acyl-sn-glycerol-3-phosphate acyltransferase epsilon (AGPAT5, Q9NUQ2); Phosphatidate cytidylyltransferase 2 (CDS2, O95674); CDP-diacylglycerol--glycerol-3-phosphate 3-phosphatidyltransferase, mitochondrial (PGS1, Q32NB8); Phosphatidylglycerophosphatase and protein-tyrosine phosphatase 1 (PTPMT1, Q8WUK0); Cardiolipin synthase (CRLS1, Q9UJA2); Glycerol-3-phosphate acyltransferase

## Genes in the diagram
GPAM

## Metabolites
CDP-DG(16:0/18:0); CDP-DG(18:1(9Z)/20:5(5Z,8Z,11Z,14Z,17Z)); Coenzyme A; Cytidine monophosphate; Cytidine triphosphate; Dihydroxyacetone phosphate; Eicosapentaenoyl-CoA; Glycerol 3-phosphate; Hydrogen Ion; LysoPA(18:1(9Z)/0:0); NAD; NADH; Oleoyl-CoA; PA(18:1(9Z)/20:5(5Z,8Z,11Z,14Z,17Z)); PG(16:0/16:0); PGP(18:1(9Z)/20:5(5Z,8Z,11Z,14Z,17Z)); Phosphate; Pyrophosphate; Water

## References
PMID 16678169, PMID 21173190, PMID 22409430, PMID 18238778, PMID 16460752, PMID 24549054, PMID 7772607, PMID 14702039, PMID 17974005